One subsystem of bin2.mdl (vicru93/Community-scale-metabolic-modelling-in-AD), a genome-scale metabolic model of an organism or community that the file does not name: 6 reactions and 1 gene.
The model file names no subsystems; reactions are grouped by the subsystem or pathway that their identifiers have in BiGG, VMH, KEGG or MetaCyc, so a group may be only a fragment of its pathway.

- S-Adenosyl-L-methionine + 2-Demethylmenaquinone 8 => S-Adenosyl-homocysteine + H+ + Menaquinone 8 in the cytosol. S-adenosylmethione:2-demethylmenaquinone methyltransferase, encoded by bin2_IDBA_re-assembly_contigs.fa_assembly.RAST.CDS.584.
- Succinylbenzoyl-CoA => CoA + 1-4-Dihydroxy-2-naphthoate in the cytosol. O-Succinylbenzoyl-CoA 1,4-dihydroxy-2-naphthoate-lyase (EC 4.1.3.36), no gene assigned.
- 2-Octaprenyl-6-methoxyphenol + 3 H2O + 2 ATP + NAD => 2-Octaprenyl-6-methoxy-1,4-benzoquinol + NADH + 2 ADP + 2 Phosphate + 3 H+ in the cytosol. 2-octaprenyl-6-methoxyphenol hydroxylase (anaerobic), no gene assigned.
- ProtoporphyrinogenIX + 3 Fumarate => Protoporphyrin + 3 Succinate in the cytosol. protoporphyrinogen oxidase (anaerobic) (EC 1.3.3.4), no gene assigned.
- 2-Octaprenyl3-methyl-6-methoxy- 1,4-benzoquinol + 3 H2O + 2 ATP + NAD => NADH + 2 ADP + 2 Phosphate + 3 H+ + 2-Octaprenyl-3-methyl-5-hydroxy-6-methoxy-1,4-benzoquinol in the cytosol. 2-Octaprenyl-3-methyl-6-methoxy-1,4-benzoquinol hydroxylase (anaerobic), no gene assigned.
- 2-Octaprenylphenol + 3 H2O + 2 ATP + NAD => 2-Octaprenyl-6-hydroxyphenol + NADH + 2 ADP + 2 Phosphate + 3 H+ in the cytosol. 2-Octaprenylphenol hydroxylase (anaerobic), no gene assigned.

Subsystem: Cofactor and Prosthetic Group Biosynthesis